Pathway: D-Amino acid metabolism - Salmonella enterica subsp. enterica serovar Dublin
KEGG pathway sed00470
Organism: Salmonella enterica subsp. enterica serovar Dublin (Prokaryotes > Bacteria > Enterobacteria > Salmonella)
Projected from a reference pathway through KEGG orthologs, so not all of it need apply to this organism.
Class: Metabolism > Metabolism of other amino acids

[Reactions]
- D-Ornithine => Putrescine. D-Ornithine <=> Putrescine + CO2 (R12304, EC 4.1.1.116). Catalysed by D-ornithine/D-lysine decarboxylase: SeD_A2711.
- L-Arginine <=> D-Arginine (R00567, EC 5.1.1.10). Catalysed by amino-acid racemase: SeD_A3347.
- L-Alanine <=> D-Alanine (R00401, EC 5.1.1.1). Catalysed by alanine racemase: alr (SeD_A1516), alr (SeD_A4641).
- D-Alanine => D-Alanyl-D-alanine. ATP + 2 D-Alanine <=> ADP + Orthophosphate + D-Alanyl-D-alanine (R01150, EC 6.3.2.4). Catalysed by D-alanine-D-alanine ligase: SeD_A0139, SeD_A0415.
- L-Aspartate <=> D-Aspartate (R00491, EC 5.1.1.13). Catalysed by aspartate racemase: SeD_A4912.
- L-Glutamine <=> D-Glutamine (R00579, EC 5.1.1.10). Catalysed by amino-acid racemase: SeD_A3347.
- D-Glutamine => D-Glutamate. D-Glutamine + H2O <=> D-Glutamate + Ammonia (R01579, EC 3.5.1.2). Catalysed by glutaminase: SeD_A1810.
- D-Glutamate => UDP-N-acetylmuramoyl-L-alanyl-D-glutamate. ATP + UDP-N-acetylmuramoyl-L-alanine + D-Glutamate <=> ADP + Orthophosphate + UDP-N-acetylmuramoyl-L-alanyl-D-glutamate (R02783, EC 6.3.2.9). Catalysed by UDP-N-acetylmuramoylalanine--D-glutamate ligase: murD (SeD_A0135).
- N-Acetyl-D-glutamate <=> N-Acetyl-L-glutamate (R13097, EC 5.1.1.25). Catalysed by L-Ala-D/L-Glu epimerase / N-acetyl-D-glutamate racemase: SeD_A1651.
- L-Glutamate <=> D-Glutamate (R00260, EC 5.1.1.3). Catalysed by glutamate racemase: murI (SeD_A4537).
- L-Serine <=> D-Serine (R00589, EC 5.1.1.10). Catalysed by amino-acid racemase: SeD_A3347.
- D-Serine <=> Pyruvate. D-Serine <=> Pyruvate + Ammonia (R00221, EC 4.3.1.18). Catalysed by D-serine dehydratase: dsdA (SeD_A4190).
- L-Ornithine <=> D-Ornithine (R00672, EC 5.1.1.10, 5.1.1.12). Catalysed by ornithine racemase: SeD_A2709; amino-acid racemase: SeD_A3347.
- D-Phenylalanine => Phenylpyruvate. D-Phenylalanine + H2O + Quinone <=> Phenylpyruvate + Ammonia + Hydroquinone (R01374, EC 1.4.5.1). Catalysed by D-amino-acid dehydrogenase: SeD_A1515.
- L-Cysteine <=> D-Cysteine (R00903, EC 5.1.1.10). Catalysed by amino-acid racemase: SeD_A3347.
- D-Cysteine => Pyruvate. D-Cysteine + H2O <=> Hydrogen sulfide + Ammonia + Pyruvate (R01874, EC 4.4.1.15). Catalysed by D-cysteine desulfhydrase: SeD_A1290.
- LL-2,6-Diaminoheptanedioate <=> meso-2,6-Diaminoheptanedioate (R02735, EC 5.1.1.7). Catalysed by diaminopimelate epimerase: dapF (SeD_A4334).
- meso-2,6-Diaminoheptanedioate => L-Lysine. meso-2,6-Diaminoheptanedioate <=> L-Lysine + CO2 (R00451, EC 4.1.1.20). Catalysed by diaminopimelate decarboxylase: lysA (SeD_A3345).
- L-Lysine <=> D-Lysine (R00460, EC 5.1.1.10). Catalysed by amino-acid racemase: SeD_A3347.
- D-Lysine => Cadaverine. D-Lysine <=> Cadaverine + CO2 (R12305, EC 4.1.1.116). Catalysed by D-ornithine/D-lysine decarboxylase: SeD_A2711.
